Fatty acid biosynthesis in Acidithiobacillus ferrivorans SS3
Subsystem of KBase model GCF_000214095.2, a genome-scale metabolic model of Acidithiobacillus ferrivorans SS3. It holds 29 reactions and 11 genes.
The model file names no subsystems; reactions are grouped by the subsystem or pathway that their identifiers have in BiGG, VMH, KEGG or MetaCyc, so a group may be only a fragment of its pathway.

1. biotin-carboxyl-carrier-protein:carbon-dioxide ligase (ADP-forming), EC 6.3.4.14
   ATP + H2CO3 + Holo-[carboxylase] <-> ADP + Phosphate + H+ + Carboxybiotin-carboxyl-carrier protein  (cytosol)
   Genes: ACIFE_RS13575 and ACIFE_RS13580

2. Dodecanoyl-[acyl-carrier protein]:malonyl-CoA C-acyltransferase(decarboxylating, oxoacyl- and enoyl-reducing), EC 1.3.1.9, 2.3.1.86
   NADH + 2 H+ + (2E)-Dodecenoyl-[acp] -> NAD + Dodecanoyl-ACP  (cytosol)
   Genes: ACIFE_RS02960

3. dodecanoyl-[acyl-carrier-protein]:malonyl-[acyl-carrier-protein] C-acyltransferase (decarboxylating), EC 2.3.1.179, 2.3.1.180, 2.3.1.41
   Dodecanoyl-ACP + Malonyl-acyl-carrierprotein- -> CO2 + 3-oxotetradecanoyl-acp + ACP  (cytosol)
   Genes: ACIFE_RS06905 and ACIFE_RS06925

4. (3R)-3-Hydroxytetradecanoyl-[acyl-carrier-protein]:NADP+ oxidoreductase, EC 1.1.1.100, 2.3.1.85, 2.3.1.86
   NADP + HMA <-> NADPH + 3-oxotetradecanoyl-acp  (cytosol)
   Genes: ACIFE_RS06915 and ACIFE_RS02930 and ACIFE_RS15155 and ACIFE_RS11205

5. [Acyl-carrier-protein] acetyltransferase
   CoA + H+ + hexadecanoyl-acp <-> Palmitoyl-CoA + ACP  (cytosol)
   Genes: ACIFE_RS06910

6. Malonyl-CoA:[acyl-carrier-protein] S-malonyltransferase, EC 2.3.1.39, 2.3.1.85, 2.3.1.86
   H+ + Malonyl-CoA + ACP <-> CoA + Malonyl-acyl-carrierprotein-  (cytosol)
   Genes: ACIFE_RS06910

7. butyryl-[acyl-carrier protein]:malonyl-[acyl-carrier-protein] C-acyltransferase (decarboxylating), EC 2.3.1.179, 2.3.1.180, 2.3.1.41
   Butyryl-ACP + Malonyl-acyl-carrierprotein- -> CO2 + 3-Oxohexanoyl-[acp] + ACP  (cytosol)
   Genes: ACIFE_RS06905 and ACIFE_RS06925

8. (3R)-3-Hydroxyhexanoyl-[acyl-carrier-protein]:NADP+ oxidoreductase, EC 1.1.1.100, 2.3.1.85, 2.3.1.86
   NADP + D-3-Hydroxyhexanoyl-[acp] <-> NADPH + 3-Oxohexanoyl-[acp]  (cytosol)
   Genes: ACIFE_RS06915 and ACIFE_RS15155 and ACIFE_RS02930 and ACIFE_RS11205

9. acetyl-CoA:[acyl-carrier-protein] S-acetyltransferase, EC 2.3.1.179, 2.3.1.180, 2.3.1.38
   Acetyl-CoA + ACP <-> CoA + Acetyl-ACP  (cytosol)
   Genes: ACIFE_RS06905 and ACIFE_RS06925

10. Acyl-[acyl-carrier-protein]:malonyl-[acyl-carrier-protein] C-acyltransferase (decarboxylating), EC 2.3.1.179, 2.3.1.180, 2.3.1.41
   Malonyl-acyl-carrierprotein- + Acetyl-ACP -> CO2 + Acetoacetyl-ACP + ACP  (cytosol)
   Genes: ACIFE_RS06905 and ACIFE_RS06925

11. (3R)-3-Hydroxybutanoyl-[acyl-carrier protein]:NADP+ oxidoreductase, EC 1.1.1.100, 2.3.1.85, 2.3.1.86
   NADP + (R)-3-Hydroxybutanoyl-[acyl-carrier protein] <-> NADPH + Acetoacetyl-ACP  (cytosol)
   Genes: ACIFE_RS06915 and ACIFE_RS15155 and ACIFE_RS02930 and ACIFE_RS11205

12. fatty-acyl-ACP synthase (n-C14:0ACP), mitochondrial
   H2O + 2 NADP + CO2 + Myristoyl-ACP + ACP -> 2 NADPH + 2 H+ + Dodecanoyl-ACP + Malonyl-acyl-carrierprotein-  (cytosol)

13. hexanoyl-[acyl-carrier protein]:malonyl-[acyl-carrier-protein] C-acyltransferase (decarboxylating), EC 2.3.1.179, 2.3.1.180, 2.3.1.41
   H+ + Hexanoyl-ACP + Malonyl-acyl-carrierprotein- -> CO2 + 3-oxooctanoyl-acp + ACP  (cytosol)
   Genes: ACIFE_RS06905 and ACIFE_RS06925

14. (3R)-3-Hydroxyoctanoyl-[acyl-carrier-protein]:NADP+ oxidoreductase, EC 1.1.1.100, 2.3.1.85, 2.3.1.86
   NADP + (R)-3-Hydroxyoctanoyl-[acyl-carrier protein] <-> NADPH + H+ + 3-oxooctanoyl-acp  (cytosol)
   Genes: ACIFE_RS06915 and ACIFE_RS02930 and ACIFE_RS15155 and ACIFE_RS11205

15. Decanoyl-[acyl-carrier protein]:malonyl-[acyl-carrier-protein] C-acyltransferase (decarboxylating), EC 2.3.1.179, 2.3.1.180, 2.3.1.41
   Decanoyl-ACP + Malonyl-acyl-carrierprotein- -> CO2 + 3-oxododecanoyl-acp + ACP  (cytosol)
   Genes: ACIFE_RS06905 and ACIFE_RS06925

16. (3R)-3-Hydroxydodecanoyl-[acyl-carrier-protein]:NADP+ oxidoreductase, EC 1.1.1.100, 2.3.1.85, 2.3.1.86
   NADP + D-3-Hydroxydodecanoyl-[acp] <-> NADPH + 3-oxododecanoyl-acp  (cytosol)
   Genes: ACIFE_RS06915 and ACIFE_RS02930 and ACIFE_RS15155 and ACIFE_RS11205

17. Tetradecanoyl-[acyl-carrier protein]:malonyl-[acyl-carrier-protein] C-acyltransferase (decarboxylating), EC 2.3.1.179, 2.3.1.180, 2.3.1.41
   Myristoyl-ACP + Malonyl-acyl-carrierprotein- -> CO2 + 3-oxohexadecanoyl-acp + ACP  (cytosol)
   Genes: ACIFE_RS06905 and ACIFE_RS06925

18. (3R)-3-Hydroxypalmitoyl-[acyl-carrier-protein]:NADP+ oxidoreductase, EC 1.1.1.100, 2.3.1.85, 2.3.1.86
   NADP + R-3-hydroxypalmitoyl-acyl-carrierprotein- <-> NADPH + 3-oxohexadecanoyl-acp  (cytosol)
   Genes: ACIFE_RS06915 and ACIFE_RS15155 and ACIFE_RS02930 and ACIFE_RS11205

19. Octanoyl-[acyl-carrier protein]:malonyl-[acyl-carrier-protein] C-acyltransferase (decarboxylating), EC 2.3.1.179, 2.3.1.180, 2.3.1.41
   Octanoyl-ACP + Malonyl-acyl-carrierprotein- -> CO2 + 3-oxodecanoyl-acp + ACP  (cytosol)
   Genes: ACIFE_RS06905 and ACIFE_RS06925

20. (3R)-3-Hydroxydecanoyl-[acyl-carrier-protein]:NADP+ oxidoreductase, EC 1.1.1.100, 2.3.1.85, 2.3.1.86
   NADP + (R)-3-Hydroxydecanoyl-[acyl-carrier protein] <-> NADPH + H+ + 3-oxodecanoyl-acp  (cytosol)
   Genes: ACIFE_RS06915 and ACIFE_RS15155 and ACIFE_RS02930 and ACIFE_RS11205

21. Decanoyl-[acyl-carrier protein]:malonyl-CoA C-acyltransferase(decarboxylating, oxoacyl- and enoyl-reducing), EC 1.3.1.9, 2.3.1.86
   NADH + 2 H+ + (2E)-Decenoyl-[acp] -> NAD + Decanoyl-ACP  (cytosol)
   Genes: ACIFE_RS02960

22. Butyryl-[acyl-carrier protein]:malonyl-CoA C-acyltransferase(decarboxylating, oxoacyl- and enoyl-reducing), EC 1.3.1.9, 2.3.1.86
   NADH + 2 H+ + But-2-enoyl-[acyl-carrier protein] -> NAD + Butyryl-ACP  (cytosol)
   Genes: ACIFE_RS02960

23. rxn07579, EC 1.3.1.-, 1.3.1.9
   NADH + H+ + (2E)-Octadecenoyl-[acp] <-> NAD + Stearoyl-[acyl-carrier protein]  (cytosol)
   Genes: ACIFE_RS02960

24. fatty-acid--CoA ligase (hexadecenoate), peroxisomal
   ATP + CoA + hexadecenoate -> PPi + AMP + Hexadecenoyl-CoA  (cytosol)
   Genes: ACIFE_RS13470

25. Octanoyl-[acyl-carrier protein]:malonyl-CoA C-acyltransferase(decarboxylating, oxoacyl- and enoyl-reducing), EC 1.3.1.9, 2.3.1.86
   NADH + H+ + (2E)-Octenoyl-[acp] -> NAD + Octanoyl-ACP  (cytosol)
   Genes: ACIFE_RS02960

26. Palmitate:CoA ligase (AMP-forming), EC 6.2.1.3
   ATP + CoA + Palmitate -> PPi + AMP + H+ + Palmitoyl-CoA  (cytosol)
   Genes: ACIFE_RS13470

27. Hexadecanoyl-[acyl-carrier protein]:malonyl-CoA C-acyltransferase(decarboxylating, oxoacyl- and enoyl-reducing), EC 1.3.1.9, 2.3.1.86
   NADH + H+ + (2E)-Hexadecenoyl-[acp] -> NAD + hexadecanoyl-acp  (cytosol)
   Genes: ACIFE_RS02960

28. Tetradecanoyl-[acyl-carrier protein]:malonyl-CoA C-acyltransferase(decarboxylating, oxoacyl- and enoyl-reducing), EC 1.3.1.9, 2.3.1.86
   NADH + 2 H+ + (2E)-Tetradecenoyl-[acp] -> NAD + Myristoyl-ACP  (cytosol)
   Genes: ACIFE_RS02960

29. Hexanoyl-[acyl-carrier protein]:malonyl-CoA C-acyltransferase(decarboxylating, oxoacyl- and enoyl-reducing), EC 1.3.1.9, 2.3.1.86
   NADH + H+ + (2E)-Hexenoyl-[acp] -> NAD + Hexanoyl-ACP  (cytosol)
   Genes: ACIFE_RS02960